# Carbon metabolism - Candidatus Kinetoplastidibacterium kentomonadis
KEGG pathway kso01200
Organism: Candidatus Kinetoplastidibacterium kentomonadis (Prokaryotes > Bacteria > Betaproteobacteria > Kinetoplastidibacterium)
Genes are placed on KEGG's reference pathway by orthology. The organism may not use every step.
Class: Pathway map

Carbon metabolism is the most basic aspect of life. This map presents an overall view of central carbon metabolism, where the number of carbons is shown for each compound denoted by a circle, excluding a cofactor (CoA, CoM, THF, or THMPT) that is replaced by an asterisk. The map contains carbon utilization pathways of glycolysis (map00010), pentose phosphate pathway (map00030), and citrate cycle (map00020), and six known carbon fixation pathways (map00710 and map00720) as well as some pathways of methane metabolism (map00680). The six carbon fixation pathways are: (1) reductive pentose phosphate cycle (Calvin cycle) in plants and cyanobacteria that perform oxygenic photosynthesis, (2) reductive citrate cycle in photosynthetic green sulfur bacteria and some chemolithoautotrophs, (3) 3-hydroxypropionate bi-cycle in photosynthetic green nonsulfur bacteria, two variants of 4-hydroxybutyrate pathways in Crenarchaeota called (4) hydroxypropionate-hydroxybutyrate cycle and (5) dicarboxylate-hydroxybutyrate cycle, and (6) reductive acetyl-CoA pathway in methanogenic bacteria.

[Pentose phosphate pathway, non-oxidative phase, fructose-6P => ribose-5P (module M00007, complete in this genome)]
(1) D-Fructose 6-phosphate + D-Glyceraldehyde 3-phosphate <=> D-Erythrose 4-phosphate + D-Xylulose 5-phosphate (R01067, EC 2.2.1.1). Catalysed by transketolase: tktA (CKSOR_00127).
(2) D-Erythrose 4-phosphate + D-Fructose 6-phosphate <=> Sedoheptulose 7-phosphate + D-Glyceraldehyde 3-phosphate. Sedoheptulose 7-phosphate + D-Glyceraldehyde 3-phosphate <=> D-Erythrose 4-phosphate + D-Fructose 6-phosphate (R08575, EC 2.2.1.2). Catalysed by transaldolase: tal (CKSOR_00142).
(3) Sedoheptulose 7-phosphate + D-Glyceraldehyde 3-phosphate <=> D-Ribose 5-phosphate + D-Xylulose 5-phosphate (R01641, EC 2.2.1.1). Catalysed by transketolase: tktA.
(4) D-Xylulose 5-phosphate <=> D-Ribulose 5-phosphate. D-Ribulose 5-phosphate <=> D-Xylulose 5-phosphate (R01529, EC 5.1.3.1). Catalysed by ribulose-phosphate 3-epimerase: rpe (CKSOR_00043).
(5) D-Ribulose 5-phosphate <=> D-Ribose 5-phosphate. D-Ribose 5-phosphate <=> D-Ribulose 5-phosphate (R01056, EC 5.3.1.6). Catalysed by ribose 5-phosphate isomerase A: rpiA (CKSOR_00189).

[Reductive pentose phosphate cycle (Calvin cycle) (module M00165, partly present)]
(1) CO2 + D-Ribulose 1,5-bisphosphate => 3-Phospho-D-glycerate. Reaction R00024. No gene is listed for this step.
(2) 3-Phospho-D-glycerate <=> 3-Phospho-D-glyceroyl phosphate. ATP + 3-Phospho-D-glycerate <=> ADP + 3-Phospho-D-glyceroyl phosphate (R01512, EC 2.7.2.3). Catalysed by phosphoglycerate kinase: pgk (CKSOR_00129).
(3) 3-Phospho-D-glyceroyl phosphate <=> D-Glyceraldehyde 3-phosphate. D-Glyceraldehyde 3-phosphate + Orthophosphate + NAD+ <=> 3-Phospho-D-glyceroyl phosphate + NADH + H+ (R01061, EC 1.2.1.12). Catalysed by glyceraldehyde 3-phosphate dehydrogenase (phosphorylating): epd (CKSOR_00128).
(4) D-Glyceraldehyde 3-phosphate <=> Glycerone phosphate (R01015, EC 5.3.1.1). Catalysed by triosephosphate isomerase (TIM): tpiA (CKSOR_00488).
(5) D-Glyceraldehyde 3-phosphate + Glycerone phosphate <=> D-Fructose 1,6-bisphosphate. D-Fructose 1,6-bisphosphate <=> Glycerone phosphate + D-Glyceraldehyde 3-phosphate (R01068, EC 4.1.2.13). Catalysed by fructose-bisphosphate aldolase, class II: fda (CKSOR_00131).
(6) D-Fructose 1,6-bisphosphate => D-Fructose 6-phosphate. D-Fructose 1,6-bisphosphate + H2O <=> D-Fructose 6-phosphate + Orthophosphate (R00762, EC 3.1.3.11). Catalysed by fructose-1,6-bisphosphatase I: fbp (CKSOR_00350).
(7) D-Fructose 6-phosphate + D-Glyceraldehyde 3-phosphate <=> D-Erythrose 4-phosphate + D-Xylulose 5-phosphate. Reaction R01067 (tktA), as in step 1 of module M00007.
(8) D-Erythrose 4-phosphate + Glycerone phosphate => Sedoheptulose 1,7-bisphosphate. Sedoheptulose 1,7-bisphosphate <=> Glycerone phosphate + D-Erythrose 4-phosphate (R01829, EC 4.1.2.13). Catalysed by fructose-bisphosphate aldolase, class II: fda.
(9) From the product of step 7: D-Erythrose 4-phosphate + D-Fructose 6-phosphate <=> Sedoheptulose 7-phosphate + D-Glyceraldehyde 3-phosphate. Reaction R08575 (tal), as in step 2 of module M00007.
(10) From the product of step 8: Sedoheptulose 1,7-bisphosphate => Sedoheptulose 7-phosphate. Reaction R01845. No gene is listed for this step.
(11) Sedoheptulose 7-phosphate + D-Glyceraldehyde 3-phosphate <=> D-Ribose 5-phosphate + D-Xylulose 5-phosphate. Reaction R01641 (tktA), as in step 3 of module M00007.
(12) D-Ribose 5-phosphate <=> D-Ribulose 5-phosphate. Reaction R01056 (rpiA), as in step 5 of module M00007.
(13) From the product of step 11: D-Xylulose 5-phosphate <=> D-Ribulose 5-phosphate. Reaction R01529 (rpe), as in step 4 of module M00007.
(14) D-Ribulose 5-phosphate => D-Ribulose 1,5-bisphosphate. Reaction R01523. No gene is listed for this step.

[Glycolysis (Embden-Meyerhof pathway), glucose => pyruvate (module M00001, partly present)]
(1) alpha-D-Glucose => alpha-D-Glucose 6-phosphate. Reaction R01786 or R02189 or R09085. No gene is listed for this step.
(2) alpha-D-Glucose 6-phosphate <=> D-Fructose 6-phosphate. Reaction R13199. No gene is listed for this step.
(3) D-Fructose 6-phosphate => D-Fructose 1,6-bisphosphate. Reaction R00756 or R05805. No gene is listed for this step.
(4) D-Fructose 1,6-bisphosphate <=> Glycerone phosphate + D-Glyceraldehyde 3-phosphate. Reaction R01068 (fda), as in step 5 of module M00165.
(5) Glycerone phosphate <=> D-Glyceraldehyde 3-phosphate. Reaction R01015 (tpiA), as in step 4 of module M00165.
(6) D-Glyceraldehyde 3-phosphate <=> 3-Phospho-D-glyceroyl phosphate. Reaction R01061 (epd), as in step 3 of module M00165.
(7) 3-Phospho-D-glyceroyl phosphate <=> 3-Phospho-D-glycerate. Reaction R01512 (pgk), as in step 2 of module M00165.
(8) 3-Phospho-D-glycerate <=> 2-Phospho-D-glycerate. 2-Phospho-D-glycerate <=> 3-Phospho-D-glycerate (R01518, EC 5.4.2.11). Catalysed by 2,3-bisphosphoglycerate-dependent phosphoglycerate mutase: gpmA (CKSOR_00609).
(9) 2-Phospho-D-glycerate <=> Phosphoenolpyruvate. 2-Phospho-D-glycerate <=> Phosphoenolpyruvate + H2O (R00658, EC 4.2.1.11). Catalysed by enolase 1/2/3: eno (CKSOR_00430).
(10) Phosphoenolpyruvate => Pyruvate. Reaction R00200. No gene is listed for this step.

[Further reactions]
* Acetyl-CoA => Malonyl-CoA. ATP + Acetyl-CoA + HCO3- <=> ADP + Orthophosphate + Malonyl-CoA (R00742, EC 6.4.1.2). Catalysed by acetyl-CoA carboxylase carboxyl transferase subunit alpha: accA (CKSOR_00166); acetyl-CoA carboxylase carboxyl transferase subunit beta: accD (CKSOR_00452).
* Pyruvate => Phosphoenolpyruvate. ATP + Pyruvate + H2O <=> AMP + Phosphoenolpyruvate + Orthophosphate (R00199, EC 2.7.9.2). Catalysed by pyruvate, water dikinase: ppsA (CKSOR_00315).
* Oxaloacetate <=> (S)-Malate. (S)-Malate + NAD+ <=> Oxaloacetate + NADH + H+ (R00342, EC 1.1.1.37). Catalysed by malate dehydrogenase: mdh (CKSOR_00428).
* Succinate <=> Succinyl-CoA. ATP + Succinate + CoA <=> ADP + Orthophosphate + Succinyl-CoA (R00405, EC 6.2.1.5). Catalysed by succinyl-CoA synthetase alpha subunit: sucD (CKSOR_00205); succinyl-CoA synthetase beta subunit: sucC (CKSOR_00204).
* Glycine => L-Serine. 5,10-Methylenetetrahydrofolate + Glycine + H2O <=> Tetrahydrofolate + L-Serine (R00945, EC 2.1.2.1). Catalysed by glycine hydroxymethyltransferase: glyA1 (CKSOR_00584).
* Glycine => Ammonia. Glycine + Tetrahydrofolate + NAD+ <=> 5,10-Methylenetetrahydrofolate + Ammonia + CO2 + NADH + H+ (R01221, EC 1.4.1.27). Catalysed by dihydrolipoyl dehydrogenase: lpdA (CKSOR_00285), lpd (CKSOR_00424).
* 10-Formyltetrahydrofolate => 5,10-Methenyltetrahydrofolate. 5,10-Methenyltetrahydrofolate + H2O <=> 10-Formyltetrahydrofolate + H+ (R01655, EC 3.5.4.9). Catalysed by methylenetetrahydrofolate dehydrogenase (NADP+) / methenyltetrahydrofolate cyclohydrolase: folD (CKSOR_00282).
* 5,10-Methenyltetrahydrofolate => 5,10-Methylenetetrahydrofolate. 5,10-Methylenetetrahydrofolate + NADP+ <=> 5,10-Methenyltetrahydrofolate + NADPH (R01220, EC 1.5.1.5). Catalysed by methylenetetrahydrofolate dehydrogenase (NADP+) / methenyltetrahydrofolate cyclohydrolase: folD.
* (S)-Malate <=> Pyruvate + CO2. (S)-Malate + NADP+ <=> Pyruvate + CO2 + NADPH + H+ (R00216, EC 1.1.1.40). Catalysed by malate dehydrogenase (oxaloacetate-decarboxylating)(NADP+): maeB (CKSOR_00427).
* Dihydrolipoylprotein => Lipoylprotein. Dihydrolipoylprotein + NAD+ <=> Lipoylprotein + NADH + H+ (R03815, EC 1.8.1.4). Catalysed by dihydrolipoyl dehydrogenase: lpdA, lpd.
* 3-Phosphonooxypyruvate => O-Phospho-L-serine. O-Phospho-L-serine + 2-Oxoglutarate <=> 3-Phosphonooxypyruvate + L-Glutamate (R04173, EC 2.6.1.52). Catalysed by phosphoserine aminotransferase: serC (CKSOR_00414).
* D-Ribose 5-phosphate <=> 5-Phospho-alpha-D-ribose 1-diphosphate. ATP + D-Ribose 5-phosphate <=> AMP + 5-Phospho-alpha-D-ribose 1-diphosphate (R01049, EC 2.7.6.1). Catalysed by ribose-phosphate pyrophosphokinase: prs (CKSOR_00099).
* Pyruvate => Acetyl-CoA. Pyruvate + CoA + NAD+ <=> Acetyl-CoA + CO2 + NADH + H+ (R00209, EC 1.2.1.104). Catalysed by pyruvate dehydrogenase E1 component: aceE (CKSOR_00283); dihydrolipoyl dehydrogenase: lpdA, lpd; pyruvate dehydrogenase E2 component (dihydrolipoyllysine-residue acetyltransferase): aceF (CKSOR_00284).
* 2-Oxoglutarate => Succinyl-CoA. 2-Oxoglutarate + CoA + NAD+ <=> Succinyl-CoA + CO2 + NADH + H+ (R08549, EC 1.2.1.105). Catalysed by 2-oxoglutarate dehydrogenase E1 component: sucA (CKSOR_00426); dihydrolipoyl dehydrogenase: lpdA, lpd; 2-oxoglutarate dehydrogenase E2 component (dihydrolipoamide succinyltransferase): sucB (CKSOR_00425).
* L-Serine => Ammonia + Pyruvate. L-Serine <=> Pyruvate + Ammonia (R00220, EC 4.3.1.19). Catalysed by threonine dehydratase: ilvA (CKSOR_00620).

[Modules complete in this genome]
* PRPP biosynthesis, ribose-5P => PRPP (M00005)
* Pentose phosphate pathway, non-oxidative phase, fructose-6P => ribose-5P (M00007)
* Pyruvate oxidation, pyruvate => acetyl-CoA (M00307)
